One subsystem of AGORA2 Staphylococcus aureus subsp aureus USA300, a genome-scale metabolic model of Staphylococcus aureus subsp aureus USA300, version 2.01: 7 reactions and 4 genes.

reaction | equation | compartment | EC | gene rule | PMID
5-aminosalicylic acid acetylation | 5-Aminosalicylic Acid (Mesalamine) [extracellular space] + Acetyl-CoA [cytosol] => N-Acetyl-5-Aminosalicylic Acid [extracellular space] + CoA [cytosol] | several | - | 367830.3.2589_49.peg | -
Glycerone Phosphate Phosphohydrolase (Fostamatinib) | O2 [extracellular space] + R788 (Fostamatinib) [extracellular space] => CO2 [extracellular space] + H+ [cytosol] + phosphate [cytosol] + R406 [extracellular space] | several | - | 367830.3.1986.peg | -
Chloramphenicol Microbiota nitroreduction | Chloramphenicol + H+ + NADPH <=> H2O + NADP+ + Nitrosochloramphenicol | cytosol | - | 367830.3.1244.peg | -
Clonazepam Microbiota nitroreduction | Clonazepam + 3 H+ + 3 NADPH <=> 7-Aminoclonazepam + 2 H2O + 3 NADP+ | cytosol | - | 367830.3.1244.peg | -
Cytidine Deaminase (Gemcitabine) | Gemcitabine + H2O + H+ => 2,2-Difluorodeoxyuridine + Ammonium | cytosol | - | 367830.3.145.peg | -
5-aminosalicylic acid acetylation | Acetyl-CoA [cytosol] + Isoniazid [extracellular space] <=> N-Acetylisoniazid [extracellular space] + CoA [cytosol] | several | - | 367830.3.2589_49.peg | -
Nitrazepam Microbiota nitroreduction | 3 H+ + 3 NADPH + Nitrazepam, Benzalin, Neozepam <=> 7-Amino Nitrozepam + 2 H2O + 3 NADP+ | cytosol | - | 367830.3.1244.peg | -

Subsystem: Drug metabolism